Pathway: Bacterial chemotaxis - Rhizobium sp. BT03
KEGG pathway rhiz02030
Organism: Rhizobium sp. BT03 (Prokaryotes > Bacteria > Alphaproteobacteria > Rhizobium)
Derived from the reference map by orthology, which does not show that the pathway is active here.
Only part of this genome's gene assignments is listed here.
Class: Cellular Processes > Cell motility

[Interactions and regulation (reference wiring, genes placed by orthology)]
  cheD activates QMO80_004829 [mcp].
  QMO80_003368 [cheB] activates and inhibits QMO80_004829 [mcp] by demethylation.
  The complex of fliN + fliG acts indirectly on motA.
  D-Ribose activates QMO80_001725 [rbsB]/QMO80_005829 [rbsB].

[Genes]
  fliG (QMO80_001911): flagellar motor switch protein FliG [K02410]
  fliN (QMO80_001910): flagellar motor switch protein FliN [K02417]
  motA (QMO80_001908): chemotaxis protein MotA [K02556]
  QMO80_004829: methyl-accepting chemotaxis protein [K03406]
  cheD (QMO80_001918): chemotaxis protein CheD [K03411; EC 3.5.1.44]
  QMO80_003368: chemotaxis response regulator protein-glutamate methylesterase [K03412; EC 3.1.1.61, 3.5.1.44]
  QMO80_001725: sugar ABC transporter substrate-binding protein [K10439]
  QMO80_005829: ABC transporter substrate-binding protein [K10439]
